One subsystem of universe_gramneg (cdanielmachado/carveme), a genome-scale metabolic model of an organism or community that the file does not name: 12 reactions.
The model file names no subsystems; reactions are grouped by the subsystem or pathway that their identifiers have in BiGG, VMH, KEGG or MetaCyc, so a group may be only a fragment of its pathway.

reaction | equation | compartment | EC | gene rule | PMID
Adenosine 5'-phosphosulfate reductase; | Adenosine 5'-phosphosulfate + Reduced thioredoxin => AMP + 2 H+ + Sulfite + Oxidized thioredoxin | cytosol | 1.8.4.10 | - | -
Thiosulfate Reductase | Oxidized glutathione + Hydrogen sulfide + Sulfite => 2 Reduced glutathione + Thiosulfate | cytosol | 2.8.1.3 | - | -
Adenosine 5  phosphosulfate reductase | Adenosine 5'-phosphosulfate + Glutaredoxin (reduced) => AMP + Glutaredoxin (oxidized) + 2 H+ + Sulfite | cytosol | - | - | -
FMNH2 dependent monooxygenase  pentanesulfonate | Reduced FMN + O2 + Pentanesulfonate => FMN C17H19N4O9P + H2O + H+ + Pentanal + Sulfite | cytosol | - | - | -
FMNH2 dependent dimethylsulfone monooxygenase | Dimethyl sulfone + 2 Reduced FMN + 2 O2 => Formaldehyde + 2 FMN C17H19N4O9P + 2 H2O + 5 H+ + Methanesulfonate | cytosol | - | - | -
Metanesulfonate reductase  NADPH2 | Methanethiol + 3 H2O + 3 Nicotinamide adenine dinucleotide phosphate <=> 4 H+ + Methanesulfonate + 3 Nicotinamide adenine dinucleotide phosphate - reduced | cytosol | 1.8.2.2 | - | -
FMNH2 dependent monooxygenase | Reduced FMN + O2 + Taurine => Aminoacetaldehyde + FMN C17H19N4O9P + H2O + H+ + Sulfite | cytosol | - | - | -
Aminoacetaldehyde oxidation | Aminoacetaldehyde + H2O + Nicotinamide adenine dinucleotide <=> Glycine + 2 H+ + Nicotinamide adenine dinucleotide - reduced | cytosol | - | - | -
MSHAMID | Bimane conjugated mycothiol (mtb) + H2O => Acetyl-cystine-bimane + 1D-myo-inositol 2-deoxy-D-glucopyranoside | cytosol | - | - | -
Mycothiol synthase | Acetyl-CoA + Cys-1D-myo-inositol 2-deoxy-D-glucopyranoside => Coenzyme A + Mycothiol (reduced) | cytosol | - | - | -
PAPSSH | 2 H+ + Adenosine 3',5'-bisphosphate + Sulfate <=> H2O + 3'-Phosphoadenylyl sulfate | cytosol | 3.6.2.2 | - | -
Sulfite reductase (menaquinol) periplasmic | 2 H+ [periplasm] + 3 Menaquinol 8 [cytosol] + Sulfite [periplasm] => 3 H2O [periplasm] + Hydrogen sulfide [periplasm] + 3 Menaquinone 8 [cytosol] | several | - | - | -

Subsystem: Sulfur metabolism